Cholesterol metabolism in Escherichia coli KTE96
Subsystem of AGORA2 Escherichia coli KTE96, a genome-scale metabolic model of Escherichia coli KTE96, version 2.01. It holds 4 reactions and 3 genes.

reaction | equation | compartment | EC | gene rule | PMID
Dimethylallyltranstransferase | Dimethylallyl diphosphate + Isopentenyl diphosphate => Geranyl diphosphate + Diphosphate | cytosol | 2.5.1.1 | A1WG_RS15400 and unknown gene and A1WG_RS07055 and unknown gene | -
Geranyltranstransferase | Geranyl diphosphate + Isopentenyl diphosphate => Farnesyl diphosphate + Diphosphate | cytosol | 2.5.1.10 | unknown gene and A1WG_RS07055 and A1WG_RS15400 and unknown gene | -
Farnesyltranstransferase | Farnesyl diphosphate + Isopentenyl diphosphate => 2-trans,6-trans,10-trans-geranylgeranyl diphosphate(3-) + Diphosphate | cytosol | 2.5.1.29 | A1WG_RS15400 | -
Farnesyltranstransferase (Trans, Trans, Cis-Geranylgeranyl Diphosphate-Generating) | Farnesyl diphosphate + Isopentenyl diphosphate => Diphosphate + trans,trans,cis-Geranylgeranyl diphosphate | cytosol | 2.5.1.- | A1WG_RS08400 | -

Genes: A1WG_RS15400, A1WG_RS07055, A1WG_RS08400